SRR9222112.asm1 (Gibbons-Lab/2021_microbiome_course_data): Membrane bioenergetics
Organism: an organism or community that the file does not name
4 reactions and 5 genes.
The model file names no subsystems; reactions are grouped by the subsystem or pathway that their identifiers have in BiGG, VMH, KEGG or MetaCyc, so a group may be only a fragment of its pathway.

1. FMN reductase  NADPH dependent
   FMN C17H19N4O9P + H+ + NADPH => Flavin mononucleotide reduced C17H21N4O9P + NADP+  (cytosol)

2. Menaquinol oxidase  71 protons
   2 H+ [cytosol] + Menaquinol 7 [cytosol] + 0.5 O2 [cytosol] => H2O [cytosol] + 2 H+ [extracellular space] + Menaquinone 7 [cytosol]
   Genes: k79_75_95 and k79_75_96

3. NADH dehydrogenase  Menaquinone 7  no proton
   H+ + Menaquinone 7 + NADH => Menaquinol 7 + NAD+  (cytosol)
   Genes: k79_109_79

4. Nitrate reductase
   2 H+ [cytosol] + Menaquinol 7 [cytosol] + Nitrate [cytosol] => H2O [cytosol] + 2 H+ [extracellular space] + Menaquinone 7 [cytosol] + Nitrite [cytosol]
   Genes: k79_44_47 or (k79_44_47 and k79_75_86)